octanoyl-[acyl-carrier protein] biosynthesis (mitochondria, yeast) in Pseudomonas putida KT2440
Subsystem of RA11 (SystemsBioinformatics/pub-data), a genome-scale metabolic model of Pseudomonas putida KT2440. It holds 5 reactions and 7 genes.

reaction | equation | compartment | EC | gene rule | PMID
RXN-9516: butyryl-[acp]:malonyl-[acyl-carrier protein] C-acyltransferase (decarboxylating);beta-ketohexanoyl-[acp] synthase;3-oxo-hexanoyl-[acp] synthase;3-oxoacyl-[acyl-carrier-protein] synthase | Butyryl-ACP + Malonyl-acyl-carrierprotein- + H+ => 3-Oxohexanoyl-[acp] + Acyl carrier protein + CO2 | system | 2.3.1.179, 2.3.1.41 | PP_4175 | -
MALONYL-COA-ACP-TRANSACYL-RXN: malonyl CoA-acyl carrier protein transacylase;malonyl-CoA-ACP transacylase;malonyl-CoA:ACP transacylase;[acyl-carrier protein] S-malonyltransferase;[acp] S-malonyltransferase;malonyl CoA-acyl carrier protein transacylase, mitochondrial;malonyl-CoA:[acyl-carrier protein] S-malonyltransferase;[acyl-carrier-protein] S-malonyltransferase | Acyl carrier protein + malonyl-CoA => coenzyme A + Malonyl-acyl-carrierprotein- | system | 2.3.1.86, 2.3.1.85, 2.3.1.39 | PP_1913 | -
3-OXOACYL-ACP-SYNTH-BASE-RXN: acetoacetyl-[acp] synthase;;3-oxoacyl-[acyl-carrier-protein] synthase | Acetyl-ACP + Malonyl-acyl-carrierprotein- + H+ => Acyl carrier protein + Acetoacetyl-ACP + CO2 | system | 2.3.1.179, 2.3.1.41, 2.3.1.85, 2.3.1.86 | PP_1916 or PP_4175 | -
RXN-9514: acetoacetyl-[acyl-carrier-protein]:NADPH+ oxidoreductase;acetoacyl-[acp] reductase;3-oxoacyl-[acyl-carrier-protein] reductase;acetoacetyl-[acyl-carrier protein] reductase;acetoacetyl-[acp] reductase | Acetoacetyl-ACP + NADPH + H+ => Beta-3-hydroxybutyryl-ACPs + NADP+ | system | 2.3.1.86, 2.3.1.85, 1.1.1.100 | PP_0581 or PP_1914 or PP_2783 | -
4.2.1.58-RXN: (R)-3-hydroxybutanoyl-[acp] dehydratase;3-hydroxyacyl-ACP dehydratase, mitochondrial;(R)-3-hydroxybutanoyl-[acyl-carrier protein] hydro-lyase;(3R)-3-hydroxybutanoyl-[acyl-carrier-protein] dehydrase;(3R)-3-hydroxybutanoyl-[acyl-carrier protein] dehydratase | Beta-3-hydroxybutyryl-ACPs => Crotonyl-ACPs + H2O | system | 2.3.1.86, 2.3.1.85, 4.2.1.59 | PP_1602 | -